# Cardiolipin Biosynthesis CL(12:0/i-12:0/13:0/i-21:0) (PW194344)

Organism: Homo sapiens
Category: Metabolic

## Summary
Cardiolipin (CL) is an important component of the inner mitochondrial membrane where it constitutes about 20% of the total lipid composition. It is essential for the optimal function of numerous enzymes that are involved in mitochondrial energy metabolism (Wikipedia). Cardiolipin biosynthesis occurs mainly in the mitochondria, but there also exists an alternative synthesis route for CDP-diacylglycerol that takes place in the endoplasmic reticulum. This second route may supplement this pathway. All membrane-localized enzymes are coloured dark green in the image. First, dihydroxyacetone phosphate (or glycerone phosphate) from glycolysis is used by the cytosolic enzyme glycerol-3-phosphate dehydrogenase [NAD(+)] to synthesize sn-glycerol 3-phosphate. Second, the mitochondrial outer membrane enzyme glycerol-3-phosphate acyltransferase esterifies an acyl-group to the sn-1 position of sn-glycerol 3-phosphate to form 1-acyl-sn-glycerol 3-phosphate (lysophosphatidic acid or LPA). Third, the enzyme 1-acyl-sn-glycerol-3-phosphate acyltransferase converts LPA into phosphatidic acid (PA or 1,2-diacyl-sn-glycerol 3-phosphate) by esterifying an acyl-group to the sn-2 position of the glycerol backbone. PA is then transferred to the inner mitochondrial membrane to continue cardiolipin synthesis. Fourth, magnesium-dependent phosphatidate cytidylyltransferase catalyzes the conversion of PA into CDP-diacylglycerol. Fifth, CDP-diacylglycerol--glycerol-3-phosphate 3-phosphatidyltransferase synthesizes phosphatidylglycerophosphate (PGP). Sixth, phosphatidylglycerophosphatase and protein-tyrosine phosphatase dephosphorylates PGP to form phosphatidylglycerol (PG). Last, cardiolipin synthase catalyzes the synthesis of cardiolipin by transferring a phosphatidyl group from a second CDP-diacylglycerol to PG. It requires a divalent metal cation cofactor.

## Reactions among these elements
1. Dihydroxyacetone phosphate + NADH => Glycerol 3-phosphate + NAD; catalyst: Glycerol-3-phosphate dehydrogenase [NAD(+)], cytoplasmic (GPD1)
2. Lauroyl-CoA + Glycerol 3-phosphate => Coenzyme A + LysoPA(12:0/0:0); catalyst: Glycerol-3-phosphate acyltransferase (GPAM), glycerol-3-phosphate acyltransferase

## Proteins
Glycerol-3-phosphate dehydrogenase [NAD(+)], cytoplasmic (GPD1, P21695); 1-Acyl-sn-glycerol-3-phosphate acyltransferase epsilon (AGPAT5, Q9NUQ2); Phosphatidate cytidylyltransferase 2 (CDS2, O95674); CDP-diacylglycerol--glycerol-3-phosphate 3-phosphatidyltransferase, mitochondrial (PGS1, Q32NB8); Phosphatidylglycerophosphatase and protein-tyrosine phosphatase 1 (PTPMT1, Q8WUK0); Cardiolipin synthase (CRLS1, Q9UJA2); Glycerol-3-phosphate acyltransferase

## Genes in the diagram
GPAM

## Metabolites
Coenzyme A; Cytidine monophosphate; Cytidine triphosphate; Dihydroxyacetone phosphate; Glycerol 3-phosphate; Hydrogen Ion; Isododecanoyl-CoA; Lauroyl-CoA; LysoPA(12:0/0:0); NAD; NADH; PG(16:0/16:0); Phosphate; Pyrophosphate; Water

## References
PMID 16678169, PMID 21173190, PMID 22409430, PMID 16460752